One subsystem of Achromobacter xylosoxidans GCA_013282255.1 (cristalzucsd/Achromobacter_xylosoxidans), a genome-scale metabolic model of Achromobacter xylosoxidans: 11 reactions and 23 genes.
The model file names no subsystems; reactions are grouped by the subsystem or pathway that their identifiers have in BiGG, VMH, KEGG or MetaCyc, so a group may be only a fragment of its pathway.

1. Fumarate reductase, EC 1.3.99.1
   Fumarate + 2-Demethylmenaquinol 8 -> 2-Demethylmenaquinone 8 + Succinate  (cytoplasm)
   Genes: G_QKI76221__46__1 or G_QKI75296__46__1 or G_QKI75296__46__1
   MetaNetX MNXR99639

2. Succinyl-CoA synthetase (ADP-forming), EC 6.2.1.5
   ATP + Succinate + Coenzyme A <-> ADP + Phosphate + Succinyl-CoA  (cytoplasm)
   Genes: G_QKI77368__46__1 and G_QKI77369__46__1
   Rhea 17664, 17663; KEGG R00405; MetaNetX MNXR104635

3. Fumarase, EC 4.2.1.2
   Fumarate + H2O <-> L-Malate  (cytoplasm)
   Genes: G_QKI76571__46__1 or G_QKI76571__46__1 or G_QKI76571__46__1
   Rhea 12463, 12461; KEGG R01082; MetaNetX MNXR99705

4. Malate dehydrogenase, EC 1.1.1.37, 1.1.1.299
   Nicotinamide adenine dinucleotide + L-Malate <-> H+ + Oxaloacetate + Nicotinamide adenine dinucleotide - reduced  (cytoplasm)
   Genes: G_QKI76154__46__1 or G_QKI77164__46__1 or G_QKI77520__46__1 or G_QKI79218__46__1
   Rhea 21432, 21433; KEGG R00342; MetaNetX MNXR101439

5. Citrate synthase, EC 2.3.3.16, 2.3.3.1, 2.3.3.3
   Acetyl-CoA + H2O + Oxaloacetate -> H+ + Citrate + Coenzyme A  (cytoplasm)
   Genes: G_QKI77171__46__1
   Rhea 16847, 16846; KEGG R00351; MetaNetX MNXR96920

6. Aconitase (half-reaction A, Citrate hydro-lyase), EC 4.2.1.3
   Citrate <-> H2O + Cis-Aconitate  (cytoplasm)
   Genes: G_QKI74055__46__1 or G_QKI74410__46__1 or G_QKI74736__46__1
   Rhea 10230, 10229; KEGG R01325; MetaNetX MNXR95386

7. Aconitase (half-reaction B, Isocitrate hydro-lyase), EC 4.2.1.3
   H2O + Cis-Aconitate <-> Isocitrate  (cytoplasm)
   Genes: G_QKI74055__46__1 or G_QKI74410__46__1 or G_QKI74736__46__1
   Rhea 22145, 22144; KEGG R01900; MetaNetX MNXR95387

8. Isocitrate dehydrogenase (NADP), EC 1.1.1.42
   Nicotinamide adenine dinucleotide phosphate + Isocitrate <-> 2-Oxoglutarate + Nicotinamide adenine dinucleotide phosphate - reduced + CO2  (cytoplasm)
   Genes: G_QKI78469__46__1 or G_QKI76873__46__1
   Rhea 19629, 19630; KEGG R00267; MetaNetX MNXR100781

9. 2-Oxogluterate dehydrogenase, EC 1.2.1.52, 2.3.1.61, 1.8.1.4, 1.2.4.2
   2-Oxoglutarate + Nicotinamide adenine dinucleotide + Coenzyme A -> Nicotinamide adenine dinucleotide - reduced + CO2 + Succinyl-CoA  (cytoplasm)
   Genes: G_QKI77180__46__1 or G_QKI77181__46__1 or (G_QKI77182__46__1 and G_QKI77908__46__1 and G_QKI77951__46__1 and G_QKI78168__46__1 and G_QKI75264__46__1)
   Rhea 27789, 27788; KEGG R08549; MetaNetX MNXR95655

10. Malate oxidase, EC 1.1.5.4
   O2 + L-Malate -> Hydrogen peroxide + Oxaloacetate  (cytoplasm)
   Genes: G_QKI78410__46__1
   Rhea 10513, 10512; KEGG R00360; MetaNetX MNXR101715

11. Malate dehydrogenase (ubiquinone 8 as acceptor)
   L-Malate + Ubiquinone-8 -> Ubiquinol-8 + Oxaloacetate  (cytoplasm)
   Genes: G_QKI78410__46__1
   Rhea 29084, 29086; MetaNetX MNXR101440

Subsystem: Citric Acid Cycle